One subsystem of Path2Models BMID000000140466, a genome-scale metabolic model of Macaca mulatta: 13 reactions and 16 genes.
The model assigns no subsystems; reactions are grouped by the KEGG pathway of their KEGG reaction, so a group may be only a fragment of its pathway. Arrows are two-way because the pipeline did not curate directions.

1. Hydrogen selenide:NADP+ oxidoreductase, EC 1.8.1.2, 1.8.1.9
   2 H(+) + 3 H2O + 3 NADP(+) + hydrogen selenide ⇌ 5 H(+) + selenous acid + 3 NADPH  (intracellular)
   Genes: TXNRD1 or TXNRD2
   KEGG R03596

2. ATP:selenide, water phosphotransferase, EC 2.7.9.3
   H2O + ATP + hydrogen selenide ⇌ H(+) + selenophosphate + AMP + phosphate  (intracellular)
   Genes: SEPHS1 or SEPHS2
   KEGG R03595

3. selenophosphate:O-phospho-L-seryl-tRNA(Sec) selenium transferase, EC 2.9.1.2
   selenophosphate + H2O + O-Phosphoseryl-tRNA(Sec) ⇌ 2 phosphate + L-selenocysteinyl-tRNA(Sec)  (intracellular)
   Genes: SEPSECS
   KEGG R08224

4. L-methionine:methylselenopyruvate aminotransferase, EC 2.6.1.-
   Se-methyl-L-selenocysteine zwitterion + 4-methylthio-2-oxobutanoate ⇌ Methylselenopyruvate + L-methionine zwitterion  (intracellular)
   Genes: KYAT3 or KYAT1
   KEGG R09373

5. L-seryl-tRNA(Sec) kinase, EC 2.7.1.164
   ATP + L-seryl-tRNA(Sec) ⇌ O-Phosphoseryl-tRNA(Sec) + ADP  (intracellular)
   Genes: PSTK
   KEGG R08223

6. L-selenocysteine selenide-lyase (L-alanine-forming), EC 4.4.1.16
   H(+) + L-alanine zwitterion + an oxidized electron acceptor + hydrogen selenide ⇌ AH2 + L-selenocysteine zwitterion  (intracellular)
   Genes: SCLY
   KEGG R03599

7. ATP:selenate adenylyltransferase, EC 2.7.7.4
   2 H(+) + selenic acid + ATP ⇌ 2 H(+) + diphosphate(3-) + adenosine 5'-phosphoselenate  (intracellular)
   Genes: PAPSS1 or PAPSS2
   KEGG R04929

8. Selenomethionine:tRNAMet ligase (AMP-forming), EC 6.1.1.10
   diphosphate(3-) + AMP + Sem-tRNA(Met) ⇌ L-selenomethionine + ATP + tRNA(Met)  (intracellular)
   Genes: MARS2 or MARS1
   KEGG R04773

9. Selenomethionine methanethiol-lyase (deaminating), EC 4.4.1.1, 4.4.1.11
   NH4(+) + 2-oxobutanoate + methylselenol ⇌ L-selenomethionine + H2O  (intracellular)
   Genes: CTH or CTH
   KEGG R04770

10. 5-methyltetrahydropteroyltri-L-glutamate:L-selenohomocysteine Se-methyltransferase, EC 2.1.1.13, 2.1.1.14
   5 H(+) + L-selenomethionine + tetrahydropteroyltri-L-glutamate(4-) ⇌ 5 H(+) + selenohomocysteine + 5-methyltetrahydropteroyltri-L-glutamate(4-)  (intracellular)
   Genes: MTR
   KEGG R09365

11. Se-methyl-L-selenocysteine methaneselenol-lyase (deaminating; pyruvate-forming), EC 4.4.1.16
   H2O + Se-methyl-L-selenocysteine zwitterion ⇌ NH4(+) + pyruvate + methylselenol  (intracellular)
   Genes: SCLY
   KEGG R09366

12. methaneselenol:NADP+ oxidoreductase, EC 1.8.1.9
   2 H2O + 2 NADP(+) + methylselenol ⇌ 2 H(+) + Methylselenic acid + 2 NADPH  (intracellular)
   Genes: TXNRD1 or TXNRD2
   KEGG R09372

13. S-adenosyl-L-methionine:dimethyl-selenide Se-methyltransferase, EC 2.1.1.96
   S-adenosyl-L-homocysteine + Trimethylselenonium ⇌ S-adenosyl-L-methionine + dimethyl selenide  (intracellular)
   Genes: INMT
   KEGG R09370

Subsystem: Selenocompound metabolism